Teichoic acid biosynthesis - Brevundimonas sp. NIBR11
KEGG pathway bren00552
Organism: Brevundimonas sp. NIBR11 (Prokaryotes > Bacteria > Alphaproteobacteria > Brevundimonas)
The steps and any description are KEGG's general ones. This genome's genes are matched to them by orthology.
Only part of this genome's gene assignments is listed here.
Class: Metabolism > Glycan biosynthesis and metabolism

Reactions
  di-trans,poly-cis-Undecaprenyl diphosphate => di-trans,poly-cis-Undecaprenyl phosphate. di-trans,poly-cis-Undecaprenyl diphosphate + H2O <=> di-trans,poly-cis-Undecaprenyl phosphate + Orthophosphate (R05627, EC 3.6.1.27). Catalysed by undecaprenyl-diphosphatase: uppP (KKHFBJBL_02291).
